AGORA2 Escherichia coli KTE106: Methane metabolism
Organism: Escherichia coli KTE106
5 reactions and 6 genes.

1. 6-phospho-3-hexuloisomerase, EC 5.3.1.27
   D-arabino-6-Phospho-hex-3-ulose ⇌ D-Fructose 6-phosphate  (cytosol)
   Genes: WP_000339041.1 or (WI9_RS06745 or WP_001149592.1)
   MetaNetX MNXR85335

2. alpha,beta-Dihydroxyethyl-TPP:formaldehyde glycolaldehydetransferase
   alpha,beta-Dihydroxyethyl-ThDP + formaldehyde ⇌ glycerone + proton + Thiamine diphosphate  (cytosol)
   Genes: WP_000006817.1

3. D-Xylulose-5-phosphate:formaldehyde glycolaldehydetransferase
   formaldehyde + D-xylulose 5-phosphate(2-) ⇌ glycerone + Glyceraldehyde 3-phosphate  (cytosol)
   Genes: WP_000006817.1

4. formaldehyde dehydrogenase, EC 1.1.1, 1.1.1.284
   hydroxymethylglutathione + Nicotinamide adenine dinucleotide ⇌ S-formylglutathionate(1-) + proton + Nicotinamide adenine dinucleotide - reduced  (cytosol)
   Genes: WI9_RS23215 or WP_000842109.1
   MetaNetX MNXR2062

5. S-(hydroxymethyl)glutathione:NADP+ oxidoreductase, EC 1.1.1.284
   S-(hydroxymethyl)glutathione(1-) + Nicotinamide adenine dinucleotide phosphate ⇌ S-formylglutathionate(1-) + proton + Nicotinamide adenine dinucleotide phosphate - reduced  (cytosol)
   Genes: WI9_RS23215 or WP_000842109.1
   MetaNetX MNXR8605

Genes: WP_000339041.1, WI9_RS06745, WP_001149592.1, WP_000006817.1, WI9_RS23215, WP_000842109.1